CC4414_CarveMe_Model (pramotec/GSMN_chlamy): Citric Acid Cycle
Organism: an organism or community that the file does not name
10 reactions and 12 genes.
The model file names no subsystems; reactions are grouped by the subsystem or pathway that their identifiers have in BiGG, VMH, KEGG or MetaCyc, so a group may be only a fragment of its pathway.

1. Fumarase (FUM), EC 4.2.1.2
   Fumarate + H2O ⇌ L-Malate  (cytosol)
   Genes: g10971_t1 or g3618_t1
   Rhea 12460, 12461; KEGG R01082; MetaNetX MNXR99705

2. Malate dehydrogenase (MDH), EC 1.1.1.299, 1.1.1.37
   L-Malate + NAD+ ⇌ H+ + NADH + Oxaloacetate  (cytosol)
   Genes: g1448_t1
   Rhea 21432, 21433; KEGG R00342; MetaNetX MNXR101439

3. Citrate synthase (CS), EC 2.3.3.1, 2.3.3.16, 2.3.3.3
   Acetyl-CoA + H2O + Oxaloacetate → Citrate + CoA + H+  (cytosol)
   Genes: g6276_t1
   Rhea 16845, 16846; KEGG R00351; MetaNetX MNXR96920

4. ATP-Citrate lyase (ACITL), EC 2.3.3.8, 4.1.3.6
   ATP + Citrate + CoA → Acetyl-CoA + ADP + Oxaloacetate + Phosphate  (cytosol)
   Genes: g9256_t1 or g9640_t1
   Rhea 21160, 21161; KEGG R00352; MetaNetX MNXR95268

5. Aconitate hydratase (ACONT), EC 4.2.1.3
   Citrate ⇌ Isocitrate  (cytosol)
   Genes: g6115_t1
   Rhea 10336, 10337; KEGG R01324; MetaNetX MNXR95384

6. Isocitrate dehydrogenase (NADP) (ICDHyr), EC 1.1.1.42
   Isocitrate + NADP+ ⇌ 2-Oxoglutarate + CO2 + NADPH  (cytosol)
   Genes: g9596_t1
   Rhea 19629, 19630; KEGG R00267; MetaNetX MNXR100781

7. 2-Oxogluterate dehydrogenase (AKGDH), EC 1.2.1.52, 1.2.4.2, 1.8.1.4, 2.3.1.61
   2-Oxoglutarate + CoA + NAD+ → CO2 + NADH + Succinyl-CoA  (cytosol)
   Genes: g16262_t1 or g19456_t1
   Rhea 27786, 27787; KEGG R08549; MetaNetX MNXR95655

8. Succinyl-CoA synthetase (ADP-forming) (SUCOAS), EC 6.2.1.5
   ATP + CoA + Succinate ⇌ ADP + Phosphate + Succinyl-CoA  (cytosol)
   Genes: g9303_t1
   Rhea 17661, 17662; KEGG R00405; MetaNetX MNXR104635

9. MNXR84838 (KGD2)
   2-Oxoglutarate + CoA + 2 Oxidized ferredoxin → CO2 + 2 Reduced ferredoxin + H+ + Succinyl-CoA  (cytosol)

10. 2 oxoglutarate decarboxylase (OXGDC), EC 4.1.1.71
   2-Oxoglutarate + H+ → CO2 + Succinic semialdehyde  (cytosol)
   Genes: g1249_t1
   Rhea 10524, 10525; KEGG R00272; MetaNetX MNXR102243

Genes: g9256_t1, g9640_t1, g6115_t1, g16262_t1, g19456_t1, g6276_t1, g10971_t1, g3618_t1, g9596_t1, g1448_t1, g1249_t1, g9303_t1